One subsystem of AGORA2 Escherichia coli KTE81, a genome-scale metabolic model of Escherichia coli KTE81, version 2.01: 1155 reactions (part 6 of 6).

- H+ [periplasm] + SCH 57871 Glucuronide [periplasm] => H+ [cytosol] + SCH 57871 Glucuronide [cytosol]. Glucuronate transport in via proton symport SCH 57871 Glucuronide, periplasmatic, no gene assigned.
- SCH 57871 [cytosol] => SCH 57871 [periplasm]. beta-glucuronidase reaction product export SCH 57871, periplasmatic, no gene assigned.
- SCH 57871 [extracellular space] <=> SCH 57871 [periplasm]. SCH 57871 diffusion extracellular to periplasm, no gene assigned.
- selenite [extracellular space] <=> selenite [periplasm]. selenite diffusion extracellular to periplasm, no gene assigned.
- selenate [extracellular space] <=> selenate [periplasm]. selenate diffusion extracellular to periplasm, no gene assigned.
- D-serine [extracellular space] <=> D-serine [periplasm]. D-serine diffusion extracellular to periplasm, no gene assigned.
- H+ [periplasm] + D-serine [periplasm] <=> H+ [cytosol] + D-serine [cytosol]. d_Serine transport via proton symport, periplasmatic, no gene assigned.
- L-serine [extracellular space] <=> L-serine [periplasm]. L-serine diffusion extracellular to periplasm, no gene assigned.
- H+ [periplasm] + L-serine [periplasm] => H+ [cytosol] + L-serine [cytosol]. Major Facilitator (Mfs) Tcdb:2.A.18.8.1, periplasmatic, no gene assigned.
- L-serine [periplasm] <=> L-serine [cytosol]. Major Facilitator (Mfs) Tcdb:2.A.1.44.1, periplasmatic, no gene assigned.
- Nw 1689 Acyl Glucuronide [extracellular space] <=> Nw 1689 Acyl Glucuronide [periplasm]. Nw 1689 Acyl Glucuronide diffusion extracellular to periplasm, no gene assigned.
- H+ [periplasm] + Nw 1689 Acyl Glucuronide [periplasm] => H+ [cytosol] + Nw 1689 Acyl Glucuronide [cytosol]. Glucuronate transport in via proton symport Nw 1689 Acyl Glucuronide, periplasmatic, no gene assigned.
- Nw 1689 (N-Dealkylated Safinamide) [cytosol] => Nw 1689 (N-Dealkylated Safinamide) [periplasm]. beta-glucuronidase reaction product export Nw 1689 (N-Dealkylated Safinamide), periplasmatic, no gene assigned.
- Nw 1689 (N-Dealkylated Safinamide) [extracellular space] <=> Nw 1689 (N-Dealkylated Safinamide) [periplasm]. Nw 1689 (N-Dealkylated Safinamide) diffusion extracellular to periplasm, no gene assigned.
- Sulfathiazole Glucuronide [extracellular space] <=> Sulfathiazole Glucuronide [periplasm]. Sulfathiazole Glucuronide diffusion extracellular to periplasm, no gene assigned.
- H+ [periplasm] + Sulfathiazole Glucuronide [periplasm] => H+ [cytosol] + Sulfathiazole Glucuronide [cytosol]. Glucuronate transport in via proton symport Sulfathiazole Glucuronide, periplasmatic, no gene assigned.
- Sulfathiazole [cytosol] => Sulfathiazole [periplasm]. beta-glucuronidase reaction product export Sulfathiazole, periplasmatic, no gene assigned.
- Sulfathiazole [extracellular space] <=> Sulfathiazole [periplasm]. Sulfathiazole diffusion extracellular to periplasm, no gene assigned.
- Siroheme [extracellular space] <=> Siroheme [periplasm]. Siroheme diffusion extracellular to periplasm, no gene assigned.
- ATP [cytosol] + H2O [cytosol] + Siroheme [periplasm] => ADP [cytosol] + H+ [cytosol] + phosphate [cytosol] + Siroheme [cytosol]. Siroheme transport via ABC system, periplasmatic, no gene assigned.
- simvastatin-acyl-glucuronide [extracellular space] <=> simvastatin-acyl-glucuronide [periplasm]. simvastatin-acyl-glucuronide diffusion extracellular to periplasm, no gene assigned.
- H+ [periplasm] + simvastatin-acyl-glucuronide [periplasm] => H+ [cytosol] + simvastatin-acyl-glucuronide [cytosol]. Glucuronate transport in via proton symport simvastatin-acyl-glucuronide, periplasmatic, no gene assigned.
- 2-Sulfamoylacetylphenol Glucuronide [extracellular space] <=> 2-Sulfamoylacetylphenol Glucuronide [periplasm]. 2-Sulfamoylacetylphenol Glucuronide diffusion extracellular to periplasm, no gene assigned.
- H+ [periplasm] + 2-Sulfamoylacetylphenol Glucuronide [periplasm] => H+ [cytosol] + 2-Sulfamoylacetylphenol Glucuronide [cytosol]. Glucuronate transport in via proton symport 2-Sulfamoylacetylphenol Glucuronide, periplasmatic, no gene assigned.
- 2-Sulfamoylacetylphenol [cytosol] => 2-Sulfamoylacetylphenol [periplasm]. beta-glucuronidase reaction product export 2-Sulfamoylacetylphenol, periplasmatic, no gene assigned.
- 2-Sulfamoylacetylphenol [extracellular space] <=> 2-Sulfamoylacetylphenol [periplasm]. 2-Sulfamoylacetylphenol diffusion extracellular to periplasm, no gene assigned.
- simvastatin dihydroxy acid form [cytosol] => simvastatin dihydroxy acid form [periplasm]. beta-glucuronidase reaction product export simvastatin dihydroxy acid form, periplasmatic, no gene assigned.
- simvastatin dihydroxy acid form [extracellular space] <=> simvastatin dihydroxy acid form [periplasm]. simvastatin dihydroxy acid form diffusion extracellular to periplasm, no gene assigned.
- SN38 glucuronide [extracellular space] <=> SN38 glucuronide [periplasm]. SN38 glucuronide diffusion extracellular to periplasm, no gene assigned.
- H+ [periplasm] + SN38 glucuronide [periplasm] => H+ [cytosol] + SN38 glucuronide [cytosol]. Glucuronate transport in via proton symport SN38 glucuronide, periplasmatic, no gene assigned.
- SN-38 [cytosol] => SN-38 [periplasm]. beta-glucuronidase reaction product export SN-38 (active metabolite of irinotecan), periplasmatic, no gene assigned.
- SN-38 [extracellular space] <=> SN-38 [periplasm]. SN-38 diffusion extracellular to periplasm, no gene assigned.
- sulfate [extracellular space] <=> sulfate [periplasm]. sulfate diffusion extracellular to periplasm, no gene assigned.
- H+ [periplasm] + sulfate [periplasm] <=> H+ [cytosol] + sulfate [cytosol]. sulfate transport in via proton symport, periplasmatic, no gene assigned.
- ATP [cytosol] + H2O [cytosol] + sulfate [periplasm] => ADP [cytosol] + H+ [cytosol] + phosphate [cytosol] + sulfate [cytosol]. sulfate transport via ABC system, periplasmatic (EC 3.6.3.25), no gene assigned.
- Spermidine [extracellular space] <=> Spermidine [periplasm]. Spermidine diffusion extracellular to periplasm, no gene assigned.
- ATP [cytosol] + H2O [cytosol] + Spermidine [periplasm] => ADP [cytosol] + H+ [cytosol] + phosphate [cytosol] + Spermidine [cytosol]. spermidine transport via ABC system, periplasmatic (EC 3.6.3.31), no gene assigned.
- Sulfinpyrazone Glucuronide [extracellular space] <=> Sulfinpyrazone Glucuronide [periplasm]. Sulfinpyrazone Glucuronide diffusion extracellular to periplasm, no gene assigned.
- H+ [periplasm] + Sulfinpyrazone Glucuronide [periplasm] => H+ [cytosol] + Sulfinpyrazone Glucuronide [cytosol]. Glucuronate transport in via proton symport Sulfinpyrazone Glucuronide, periplasmatic, no gene assigned.
- Sulfinpyrazone Sulfone Glucuronide [extracellular space] <=> Sulfinpyrazone Sulfone Glucuronide [periplasm]. Sulfinpyrazone Sulfone Glucuronide diffusion extracellular to periplasm, no gene assigned.
- H+ [periplasm] + Sulfinpyrazone Sulfone Glucuronide [periplasm] => H+ [cytosol] + Sulfinpyrazone Sulfone Glucuronide [cytosol]. Glucuronate transport in via proton symport Sulfinpyrazone Sulfone Glucuronide, periplasmatic, no gene assigned.
- Sulfinpyrazone Sulfone [cytosol] => Sulfinpyrazone Sulfone [periplasm]. beta-glucuronidase reaction product export Sulfinpyrazone Sulfone, periplasmatic, no gene assigned.
- Sulfinpyrazone Sulfone [extracellular space] <=> Sulfinpyrazone Sulfone [periplasm]. Sulfinpyrazone Sulfone diffusion extracellular to periplasm, no gene assigned.
- Sulfinpyrazone [cytosol] => Sulfinpyrazone [periplasm]. beta-glucuronidase reaction product export Sulfinpyrazone, periplasmatic, no gene assigned.
- Sulfinpyrazone [extracellular space] <=> Sulfinpyrazone [periplasm]. Sulfinpyrazone diffusion extracellular to periplasm, no gene assigned.
- Sitagliptin M3 (Ether Glucuronide Conjugate Of A Hydroxylated Derivative) [extracellular space] <=> Sitagliptin M3 (Ether Glucuronide Conjugate Of A Hydroxylated Derivative) [periplasm]. Sitagliptin M3 (Ether Glucuronide Conjugate Of A Hydroxylated Derivative) diffusion extracellular to periplasm, no gene assigned.
- H+ [periplasm] + Sitagliptin M3 (Ether Glucuronide Conjugate Of A Hydroxylated Derivative) [periplasm] => H+ [cytosol] + Sitagliptin M3 (Ether Glucuronide Conjugate Of A Hydroxylated Derivative) [cytosol]. Glucuronate transport in via proton symport Sitagliptin M3 (Ether Glucuronide Conjugate Of A Hydroxylated Derivative), periplasm... <Preview truncated at 128 characters>, no gene assigned.
- Sitagliptin M4 (N-Carbomyl Glucuronide Conjugate) [extracellular space] <=> Sitagliptin M4 (N-Carbomyl Glucuronide Conjugate) [periplasm]. Sitagliptin M4 (N-Carbomyl Glucuronide Conjugate) diffusion extracellular to periplasm, no gene assigned.
- H+ [periplasm] + Sitagliptin M4 (N-Carbomyl Glucuronide Conjugate) [periplasm] => H+ [cytosol] + Sitagliptin M4 (N-Carbomyl Glucuronide Conjugate) [cytosol]. Glucuronate transport in via proton symport Sitagliptin M4 (N-Carbomyl Glucuronide Conjugate), periplasmatic, no gene assigned.
- Sitagliptin [cytosol] => Sitagliptin [periplasm]. beta-glucuronidase reaction product export Sitagliptin, periplasmatic, no gene assigned.
- Sitagliptin [extracellular space] <=> Sitagliptin [periplasm]. Sitagliptin diffusion extracellular to periplasm, no gene assigned.
- Stachyose [extracellular space] <=> Stachyose [periplasm]. Stachyose diffusion extracellular to periplasm, no gene assigned.
- ATP [cytosol] + H2O [cytosol] + Stachyose [periplasm] => ADP [cytosol] + H+ [cytosol] + phosphate [cytosol] + Stachyose [cytosol]. stachyose transport via ABC system (import), periplasmatic, no gene assigned.
- Sucrose [extracellular space] <=> Sucrose [periplasm]. Sucrose diffusion extracellular to periplasm, no gene assigned.
- Phosphoenolpyruvate [cytosol] + Sucrose [periplasm] => Pyruvate [cytosol] + Sucrose 6-phosphate [cytosol]. sucrose transport via PEP:Pyr PTS, periplasmatic, no gene assigned.
- sulfoacetate [extracellular space] <=> sulfoacetate [periplasm]. sulfoacetate diffusion extracellular to periplasm, no gene assigned.
- ATP [cytosol] + H2O [cytosol] + sulfoacetate [periplasm] => ADP [cytosol] + H+ [cytosol] + phosphate [cytosol] + sulfoacetate [cytosol]. sulfoacetate transport via ABC system, periplasmatic, no gene assigned.
- S-4-Hydroxywarfarin Glucuronate [extracellular space] <=> S-4-Hydroxywarfarin Glucuronate [periplasm]. S-4-Hydroxywarfarin Glucuronate diffusion extracellular to periplasm, no gene assigned.
- S-4-Hydroxywarfarin Glucuronate [periplasm] + H+ [periplasm] => S-4-Hydroxywarfarin Glucuronate [cytosol] + H+ [cytosol]. Glucuronate transport in via proton symport S-4-Hydroxywarfarin Glucuronate, periplasmatic, no gene assigned.
- S-4-Hydroxywarfarin [cytosol] => S-4-Hydroxywarfarin [periplasm]. beta-glucuronidase reaction product export S-4-Hydroxywarfarin, periplasmatic, no gene assigned.
- S-4-Hydroxywarfarin [extracellular space] <=> S-4-Hydroxywarfarin [periplasm]. S-4-Hydroxywarfarin diffusion extracellular to periplasm, no gene assigned.
- S-6-Hydroxywarfarin Glucuronate [extracellular space] <=> S-6-Hydroxywarfarin Glucuronate [periplasm]. S-6-Hydroxywarfarin Glucuronate diffusion extracellular to periplasm, no gene assigned.
- S-6-Hydroxywarfarin Glucuronate [periplasm] + H+ [periplasm] => S-6-Hydroxywarfarin Glucuronate [cytosol] + H+ [cytosol]. Glucuronate transport in via proton symport S-6-Hydroxywarfarin Glucuronate, periplasmatic, no gene assigned.
- S-6-Hydroxywarfarin [cytosol] => S-6-Hydroxywarfarin [periplasm]. beta-glucuronidase reaction product export S-6-Hydroxywarfarin, periplasmatic, no gene assigned.
- S-6-Hydroxywarfarin [extracellular space] <=> S-6-Hydroxywarfarin [periplasm]. S-6-Hydroxywarfarin diffusion extracellular to periplasm, no gene assigned.
- D-Tagaturonate [extracellular space] <=> D-Tagaturonate [periplasm]. D-Tagaturonate diffusion extracellular to periplasm, no gene assigned.
- ATP [cytosol] + H2O [cytosol] + D-Tagaturonate [periplasm] => ADP [cytosol] + H+ [cytosol] + phosphate [cytosol] + D-Tagaturonate [cytosol]. D-Tagaturonate transport via ABC system, periplasmatic, no gene assigned.
- N-(2-Methyl-3-Chlorophenyl)-Anthranilic Acid [extracellular space] <=> N-(2-Methyl-3-Chlorophenyl)-Anthranilic Acid [periplasm]. N-(2-Methyl-3-Chlorophenyl)-Anthranilic Acid diffusion extracellular to periplasm, no gene assigned.
- H+ [periplasm] + N-(2-Methyl-3-Chlorophenyl)-Anthranilic Acid [periplasm] => H+ [cytosol] + N-(2-Methyl-3-Chlorophenyl)-Anthranilic Acid [cytosol]. Glucuronate transport in via proton symport N-(2-Methyl-3-Chlorophenyl)-Anthranilic Acid, periplasmatic, no gene assigned.
- Taurine [extracellular space] <=> Taurine [periplasm]. Taurine diffusion extracellular to periplasm, no gene assigned.
- ATP [cytosol] + H2O [cytosol] + Taurine [periplasm] => ADP [cytosol] + H+ [cytosol] + phosphate [cytosol] + Taurine [cytosol]. taurine transport via ABC system, periplasmatic (EC 3.6.3.36), no gene assigned.
- taurocholate [extracellular space] <=> taurocholate [periplasm]. Taurocholate diffusion extracellular to periplasm, no gene assigned.
- taurochenodeoxycholate [extracellular space] <=> taurochenodeoxycholate [periplasm]. taurochenodeoxycholate diffusion extracellular to periplasm, no gene assigned.
- Taurodeoxycholic acid [extracellular space] <=> Taurodeoxycholic acid [periplasm]. Taurodeoxycholic acid diffusion extracellular to periplasm, no gene assigned.
- Troglitazone Glucuronide [extracellular space] <=> Troglitazone Glucuronide [periplasm]. Troglitazone Glucuronide diffusion extracellular to periplasm, no gene assigned.
- H+ [periplasm] + Troglitazone Glucuronide [periplasm] => H+ [cytosol] + Troglitazone Glucuronide [cytosol]. Glucuronate transport in via proton symport Troglitazone Glucuronide, periplasmatic, no gene assigned.
- Troglitazone [cytosol] => Troglitazone [periplasm]. beta-glucuronidase reaction product export Troglitazone, periplasmatic, no gene assigned.
- Troglitazone [extracellular space] <=> Troglitazone [periplasm]. Troglitazone diffusion extracellular to periplasm, no gene assigned.
- 5,6,7,8-Tetrahydrofolate [cytosol] => 5,6,7,8-Tetrahydrofolate [periplasm]. Tetrahydrofolate secretion, periplasmatic, no gene assigned.
- 5,6,7,8-Tetrahydrofolate [extracellular space] <=> 5,6,7,8-Tetrahydrofolate [periplasm]. 5,6,7,8-Tetrahydrofolate diffusion extracellular to periplasm, no gene assigned.
- Thiamin [extracellular space] <=> Thiamin [periplasm]. Thiamin diffusion extracellular to periplasm, no gene assigned.
- ATP [cytosol] + H2O [cytosol] + Thiamin [periplasm] => ADP [cytosol] + H+ [cytosol] + phosphate [cytosol] + Thiamin [cytosol]. thiamine transport via ABC system, periplasmatic, no gene assigned.
- Thiamin [cytosol] => Thiamin [periplasm]. Thiamine export via diffusion, periplasmatic, no gene assigned.
- L-threonine [extracellular space] <=> L-threonine [periplasm]. L-threonine diffusion extracellular to periplasm, no gene assigned.
- H+ [periplasm] + L-threonine [periplasm] <=> H+ [cytosol] + L-threonine [cytosol]. L-threonine reversible transport via proton symport, periplasmatic, no gene assigned.
- thiomethyl-sulphoxide-conjugate-acetaminophen [cytosol] => thiomethyl-sulphoxide-conjugate-acetaminophen [periplasm]. beta-glucuronidase reaction product export thiomethyl-sulphoxide-conjugate-acetaminophen, periplasmatic, no gene assigned.
- thiomethyl-sulphoxide-conjugate-acetaminophen [extracellular space] <=> thiomethyl-sulphoxide-conjugate-acetaminophen [periplasm]. thiomethyl-sulphoxide-conjugate-acetaminophen diffusion extracellular to periplasm, no gene assigned.
- Thymidine [extracellular space] <=> Thymidine [periplasm]. Thymidine diffusion extracellular to periplasm, no gene assigned.
- H+ [periplasm] + Thymidine [periplasm] <=> H+ [cytosol] + Thymidine [cytosol]. Thymidine Transport in via Proton Symport Reversible, periplasmatic, no gene assigned.
- Sodium [periplasm] + Thymidine [periplasm] => Sodium [cytosol] + Thymidine [cytosol]. Thymidine Transport in via Sodium Symport, periplasmatic, no gene assigned.
- Tolfenamic Acid 1A [cytosol] => Tolfenamic Acid 1A [periplasm]. beta-glucuronidase reaction product export Tolfenamic Acid 1A, periplasmatic, no gene assigned.
- Tolfenamic Acid 1A [extracellular space] <=> Tolfenamic Acid 1A [periplasm]. Tolfenamic Acid 1A diffusion extracellular to periplasm, no gene assigned.
- Tolfenamic Acid 1B [cytosol] => Tolfenamic Acid 1B [periplasm]. beta-glucuronidase reaction product export Tolfenamic Acid 1B, periplasmatic, no gene assigned.
- Tolfenamic Acid 1B [extracellular space] <=> Tolfenamic Acid 1B [periplasm]. Tolfenamic Acid 1B diffusion extracellular to periplasm, no gene assigned.
- Tolfenamic Acid 1X [cytosol] => Tolfenamic Acid 1X [periplasm]. beta-glucuronidase reaction product export Tolfenamic Acid 1X, periplasmatic, no gene assigned.
- Tolfenamic Acid 1X [extracellular space] <=> Tolfenamic Acid 1X [periplasm]. Tolfenamic Acid 1X diffusion extracellular to periplasm, no gene assigned.
- Tolfenamic Acid 2A [cytosol] => Tolfenamic Acid 2A [periplasm]. beta-glucuronidase reaction product export Tolfenamic Acid 2A, periplasmatic, no gene assigned.
- Tolfenamic Acid 2A [extracellular space] <=> Tolfenamic Acid 2A [periplasm]. Tolfenamic Acid 2A diffusion extracellular to periplasm, no gene assigned.
- Tolfenamic Acid 2 [cytosol] => Tolfenamic Acid 2 [periplasm]. beta-glucuronidase reaction product export Tolfenamic Acid 2, periplasmatic, no gene assigned.
- Tolfenamic Acid 2 [extracellular space] <=> Tolfenamic Acid 2 [periplasm]. Tolfenamic Acid 2 diffusion extracellular to periplasm, no gene assigned.
- Tolfenamic Acid 3 [cytosol] => Tolfenamic Acid 3 [periplasm]. beta-glucuronidase reaction product export Tolfenamic Acid 3, periplasmatic, no gene assigned.
- Tolfenamic Acid 3 [extracellular space] <=> Tolfenamic Acid 3 [periplasm]. Tolfenamic Acid 3 diffusion extracellular to periplasm, no gene assigned.
- Tolfenamic Acid 4 [cytosol] => Tolfenamic Acid 4 [periplasm]. beta-glucuronidase reaction product export Tolfenamic Acid 4, periplasmatic, no gene assigned.
- Tolfenamic Acid 4 [extracellular space] <=> Tolfenamic Acid 4 [periplasm]. Tolfenamic Acid 4 diffusion extracellular to periplasm, no gene assigned.
- N-(2-Hydroxymethyl-3-Chlorophenyl)-Anthranilic Acid [extracellular space] <=> N-(2-Hydroxymethyl-3-Chlorophenyl)-Anthranilic Acid [periplasm]. N-(2-Hydroxymethyl-3-Chlorophenyl)-Anthranilic Acid  diffusion extracellular to periplasm, no gene assigned.
- H+ [periplasm] + N-(2-Hydroxymethyl-3-Chlorophenyl)-Anthranilic Acid [periplasm] => H+ [cytosol] + N-(2-Hydroxymethyl-3-Chlorophenyl)-Anthranilic Acid [cytosol]. Glucuronate transport in via proton symport N-(2-Hydroxymethyl-3-Chlorophenyl)-Anthranilic Acid, periplasmatic, no gene assigned.
- N-(2-Hydroxymethyl-3-Chloro-4-Hydroxyphenyl)-Anthranilic Acid [extracellular space] <=> N-(2-Hydroxymethyl-3-Chloro-4-Hydroxyphenyl)-Anthranilic Acid [periplasm]. N-(2-Hydroxymethyl-3-Chloro-4-Hydroxyphenyl)-Anthranilic Acid  diffusion extracellular to periplasm, no gene assigned.
- H+ [periplasm] + N-(2-Hydroxymethyl-3-Chloro-4-Hydroxyphenyl)-Anthranilic Acid [periplasm] => H+ [cytosol] + N-(2-Hydroxymethyl-3-Chloro-4-Hydroxyphenyl)-Anthranilic Acid [cytosol]. Glucuronate transport in via proton symport N-(2-Hydroxymethyl-3-Chloro-4-Hydroxyphenyl)-Anthranilic Acid, periplasmatic, no gene assigned.
- N-(2-Formyl-3-Chlorophenyl) Anthranilic Acid [extracellular space] <=> N-(2-Formyl-3-Chlorophenyl) Anthranilic Acid [periplasm]. N-(2-Formyl-3-Chlorophenyl) Anthranilic Acid  diffusion extracellular to periplasm, no gene assigned.
- H+ [periplasm] + N-(2-Formyl-3-Chlorophenyl) Anthranilic Acid [periplasm] => H+ [cytosol] + N-(2-Formyl-3-Chlorophenyl) Anthranilic Acid [cytosol]. Glucuronate transport in via proton symport N-(2-Formyl-3-Chlorophenyl) Anthranilic Acid, periplasmatic, no gene assigned.
- Tolfenamic Acid M4A [extracellular space] <=> Tolfenamic Acid M4A [periplasm]. Tolfenamic Acid M4A diffusion extracellular to periplasm, no gene assigned.
- H+ [periplasm] + Tolfenamic Acid M4A [periplasm] => H+ [cytosol] + Tolfenamic Acid M4A [cytosol]. Glucuronate transport in via proton symport Tolfenamic Acid M4A, periplasmatic, no gene assigned.
- N-(2-Methyl-3- Chloro-4-Hydroxyphenyl)-Anthranilic Acid [extracellular space] <=> N-(2-Methyl-3- Chloro-4-Hydroxyphenyl)-Anthranilic Acid [periplasm]. N-(2-Methyl-3- Chloro-4-Hydroxyphenyl)-Anthranilic Acid  diffusion extracellular to periplasm, no gene assigned.
- H+ [periplasm] + N-(2-Methyl-3- Chloro-4-Hydroxyphenyl)-Anthranilic Acid [periplasm] => H+ [cytosol] + N-(2-Methyl-3- Chloro-4-Hydroxyphenyl)-Anthranilic Acid [cytosol]. Glucuronate transport in via proton symport N-(2-Methyl-3- Chloro-4-Hydroxyphenyl)-Anthranilic Acid, periplasmatic, no gene assigned.
- Tolfenamic Acid M5A [extracellular space] <=> Tolfenamic Acid M5A [periplasm]. Tolfenamic Acid M5A diffusion extracellular to periplasm, no gene assigned.
- H+ [periplasm] + Tolfenamic Acid M5A [periplasm] => H+ [cytosol] + Tolfenamic Acid M5A [cytosol]. Glucuronate transport in via proton symport Tolfenamic Acid M5A, periplasmatic, no gene assigned.
- Tolfenamic Acid M5B [extracellular space] <=> Tolfenamic Acid M5B [periplasm]. Tolfenamic Acid M5B diffusion extracellular to periplasm, no gene assigned.
- H+ [periplasm] + Tolfenamic Acid M5B [periplasm] => H+ [cytosol] + Tolfenamic Acid M5B [cytosol]. Glucuronate transport in via proton symport Tolfenamic Acid M5B, periplasmatic, no gene assigned.
- N-(2-Methyl-3-Chloro-5-Hydroxyphenyl)-Anthranilic Acid [extracellular space] <=> N-(2-Methyl-3-Chloro-5-Hydroxyphenyl)-Anthranilic Acid [periplasm]. N-(2-Methyl-3-Chloro-5-Hydroxyphenyl)-Anthranilic Acid  diffusion extracellular to periplasm, no gene assigned.
- H+ [periplasm] + N-(2-Methyl-3-Chloro-5-Hydroxyphenyl)-Anthranilic Acid [periplasm] => H+ [cytosol] + N-(2-Methyl-3-Chloro-5-Hydroxyphenyl)-Anthranilic Acid [cytosol]. Glucuronate transport in via proton symport N-(2-Methyl-3-Chloro-5-Hydroxyphenyl)-Anthranilic Acid, periplasmatic, no gene assigned.
- N-(2-Methyl-3-Chloro-5-Hydroxyphenyl)-Anthranilic Acid [cytosol] => N-(2-Methyl-3-Chloro-5-Hydroxyphenyl)-Anthranilic Acid [periplasm]. beta-glucuronidase reaction product export N-(2-Methyl-3-Chloro-5-Hydroxyphenyl)-Anthranilic Acid, periplasmatic, no gene assigned.
- N-(2-Carboxy-3-Chlorophenyl)-Anthranilic Acid [extracellular space] <=> N-(2-Carboxy-3-Chlorophenyl)-Anthranilic Acid [periplasm]. N-(2-Carboxy-3-Chlorophenyl)-Anthranilic Acid  diffusion extracellular to periplasm, no gene assigned.
- H+ [periplasm] + N-(2-Carboxy-3-Chlorophenyl)-Anthranilic Acid [periplasm] => H+ [cytosol] + N-(2-Carboxy-3-Chlorophenyl)-Anthranilic Acid [cytosol]. Glucuronate transport in via proton symport N-(2-Carboxy-3-Chlorophenyl)-Anthranilic Acid, periplasmatic, no gene assigned.
- N-(2-Methyl-3-Chloro-4-Metoxyphenyl)-Anthranilic Acid [extracellular space] <=> N-(2-Methyl-3-Chloro-4-Metoxyphenyl)-Anthranilic Acid [periplasm]. N-(2-Methyl-3-Chloro-4-Metoxyphenyl)-Anthranilic Acid  diffusion extracellular to periplasm, no gene assigned.
- H+ [periplasm] + N-(2-Methyl-3-Chloro-4-Metoxyphenyl)-Anthranilic Acid [periplasm] => H+ [cytosol] + N-(2-Methyl-3-Chloro-4-Metoxyphenyl)-Anthranilic Acid [cytosol]. Glucuronate transport in via proton symport N-(2-Methyl-3-Chloro-4-Metoxyphenyl)-Anthranilic Acid, periplasmatic, no gene assigned.
- Tolfenamic Acid [cytosol] => Tolfenamic Acid [periplasm]. beta-glucuronidase reaction product export Tolfenamic Acid, periplasmatic, no gene assigned.
- Tolfenamic Acid [extracellular space] <=> Tolfenamic Acid [periplasm]. Tolfenamic Acid diffusion extracellular to periplasm, no gene assigned.
- Telmisartan Glucuronide [extracellular space] <=> Telmisartan Glucuronide [periplasm]. Telmisartan Glucuronide diffusion extracellular to periplasm, no gene assigned.
- H+ [periplasm] + Telmisartan Glucuronide [periplasm] => H+ [cytosol] + Telmisartan Glucuronide [cytosol]. Glucuronate transport in via proton symport Telmisartan Glucuronide, periplasmatic, no gene assigned.
- Telmisartan [cytosol] => Telmisartan [periplasm]. beta-glucuronidase reaction product export Telmisartan, periplasmatic, no gene assigned.
- Telmisartan [extracellular space] <=> Telmisartan [periplasm]. Telmisartan diffusion extracellular to periplasm, no gene assigned.
- thiomethyl-conjugate-acetaminophen [cytosol] => thiomethyl-conjugate-acetaminophen [periplasm]. beta-glucuronidase reaction product export thiomethyl-conjugate-acetaminophen, periplasmatic, no gene assigned.
- thiomethyl-conjugate-acetaminophen [extracellular space] <=> thiomethyl-conjugate-acetaminophen [periplasm]. thiomethyl-conjugate-acetaminophen diffusion extracellular to periplasm, no gene assigned.
- Trimethylamine N-oxide [extracellular space] <=> Trimethylamine N-oxide [periplasm]. Trimethylamine N-oxide diffusion extracellular to periplasm, no gene assigned.
- trimethylamine [extracellular space] <=> trimethylamine [periplasm]. trimethylamine diffusion extracellular to periplasm, no gene assigned.
- Tolcapone N-Acetyl Amino Glucuronide [extracellular space] <=> Tolcapone N-Acetyl Amino Glucuronide [periplasm]. Tolcapone N-Acetyl Amino Glucuronide diffusion extracellular to periplasm, no gene assigned.
- H+ [periplasm] + Tolcapone N-Acetyl Amino Glucuronide [periplasm] => H+ [cytosol] + Tolcapone N-Acetyl Amino Glucuronide [cytosol]. Glucuronate transport in via proton symport Tolcapone N-Acetyl Amino Glucuronide, periplasmatic, no gene assigned.
- Tolcapone N-Acetyl Amino Metabolite [cytosol] => Tolcapone N-Acetyl Amino Metabolite [periplasm]. beta-glucuronidase reaction product export Tolcapone N-Acetyl Amino Metabolite, periplasmatic, no gene assigned.
- Tolcapone N-Acetyl Amino Metabolite [extracellular space] <=> Tolcapone N-Acetyl Amino Metabolite [periplasm]. Tolcapone N-Acetyl Amino Metabolite diffusion extracellular to periplasm, no gene assigned.
- Tolcapone Amine Glucuronide [extracellular space] <=> Tolcapone Amine Glucuronide [periplasm]. Tolcapone Amine Glucuronide diffusion extracellular to periplasm, no gene assigned.
- H+ [periplasm] + Tolcapone Amine Glucuronide [periplasm] => H+ [cytosol] + Tolcapone Amine Glucuronide [cytosol]. Glucuronate transport in via proton symport Tolcapone Amine Glucuronide, periplasmatic, no gene assigned.
- Tolcapone Amine Derivative [cytosol] => Tolcapone Amine Derivative [periplasm]. beta-glucuronidase reaction product export Tolcapone Amine Derivative, periplasmatic, no gene assigned.
- Tolcapone Amine Derivative [extracellular space] <=> Tolcapone Amine Derivative [periplasm]. Tolcapone Amine Derivative diffusion extracellular to periplasm, no gene assigned.
- Tolcapone 3-Beta-D-Glucuronide [extracellular space] <=> Tolcapone 3-Beta-D-Glucuronide [periplasm]. Tolcapone 3-Beta-D-Glucuronide diffusion extracellular to periplasm, no gene assigned.
- H+ [periplasm] + Tolcapone 3-Beta-D-Glucuronide [periplasm] => H+ [cytosol] + Tolcapone 3-Beta-D-Glucuronide [cytosol]. Glucuronate transport in via proton symport Tolcapone 3-Beta-D-Glucuronide, periplasmatic, no gene assigned.
- Tolcapone [cytosol] => Tolcapone [periplasm]. beta-glucuronidase reaction product export Tolcapone?Ñ?è, periplasmatic, no gene assigned.
- Tolcapone [extracellular space] <=> Tolcapone [periplasm]. Tolcapone?Ñ?è diffusion extracellular to periplasm, no gene assigned.
- Tempol Hydroxylamine [cytosol] => Tempol Hydroxylamine [periplasm]. beta-glucuronidase reaction product export Tempol Hydroxylamine, periplasmatic, no gene assigned.
- Tempol Hydroxylamine [extracellular space] <=> Tempol Hydroxylamine [periplasm]. Tempol Hydroxylamine diffusion extracellular to periplasm, no gene assigned.
- Tempol 1-O-Glucuronide And 4-O-Glucoside [extracellular space] <=> Tempol 1-O-Glucuronide And 4-O-Glucoside [periplasm]. Tempol 1-O-Glucuronide And 4-O-Glucoside diffusion extracellular to periplasm, no gene assigned.
- H+ [periplasm] + Tempol 1-O-Glucuronide And 4-O-Glucoside [periplasm] => H+ [cytosol] + Tempol 1-O-Glucuronide And 4-O-Glucoside [cytosol]. Glucuronate transport in via proton symport Tempol 1-O-Glucuronide And 4-O-Glucoside, periplasmatic, no gene assigned.
- Tempol 4-O-Glucuronide [extracellular space] <=> Tempol 4-O-Glucuronide [periplasm]. Tempol 4-O-Glucuronide diffusion extracellular to periplasm, no gene assigned.
- H+ [periplasm] + Tempol 4-O-Glucuronide [periplasm] => H+ [cytosol] + Tempol 4-O-Glucuronide [cytosol]. Glucuronate transport in via proton symport Tempol 4-O-Glucuronide, periplasmatic, no gene assigned.
- Tempol 4-O-Glucoside [cytosol] => Tempol 4-O-Glucoside [periplasm]. beta-glucuronidase reaction product export Tempol 4-O-Glucoside, periplasmatic, no gene assigned.
- Tempol 4-O-Glucoside [extracellular space] <=> Tempol 4-O-Glucoside [periplasm]. Tempol 4-O-Glucoside diffusion extracellular to periplasm, no gene assigned.
- Trehalose [extracellular space] <=> Trehalose [periplasm]. Trehalose diffusion extracellular to periplasm, no gene assigned.
- Phosphoenolpyruvate [cytosol] + Trehalose [periplasm] => Pyruvate [cytosol] + alpha,alpha-Trehalose 6-phosphate [cytosol]. trehalose transport via PEP:Pyr PTS, periplasmatic (EC 2.7.1.69), no gene assigned.
- L-tryptophan [extracellular space] <=> L-tryptophan [periplasm]. L-tryptophan diffusion extracellular to periplasm, no gene assigned.
- H+ [periplasm] + L-tryptophan [periplasm] <=> H+ [cytosol] + L-tryptophan [cytosol]. L-tryptophan reversible transport via proton symport, periplasmatic, no gene assigned.
- thiomethyl-sulphoxide-acetaminophen-glucuronide [extracellular space] <=> thiomethyl-sulphoxide-acetaminophen-glucuronide [periplasm]. thiomethyl-sulphoxide-acetaminophen-glucuronide diffusion extracellular to periplasm, no gene assigned.
- H+ [periplasm] + thiomethyl-sulphoxide-acetaminophen-glucuronide [periplasm] => H+ [cytosol] + thiomethyl-sulphoxide-acetaminophen-glucuronide [cytosol]. Glucuronate transport in via proton symport thiomethyl-sulphoxide-acetaminophen-glucuronide, periplasmatic, no gene assigned.
- thiosulfate(2-) [extracellular space] <=> thiosulfate(2-) [periplasm]. thiosulfate(2-) diffusion extracellular to periplasm, no gene assigned.
- ATP [cytosol] + H2O [cytosol] + thiosulfate(2-) [periplasm] => ADP [cytosol] + H+ [cytosol] + phosphate [cytosol] + thiosulfate(2-) [cytosol]. thiosulfate transport via ABC system, periplasmatic (EC 3.6.3.25), no gene assigned.
- tetradecanoate (n-C14:0) [extracellular space] <=> tetradecanoate (n-C14:0) [periplasm]. tetradecanoate (n-C14:0) diffusion extracellular to periplasm, no gene assigned.
- H+ [periplasm] + tetradecanoate (n-C14:0) [periplasm] => H+ [cytosol] + tetradecanoate (n-C14:0) [cytosol]. Tetradecanoate transport via proton symport, periplasmatic, no gene assigned.
- L-tyrosine [extracellular space] <=> L-tyrosine [periplasm]. L-tyrosine diffusion extracellular to periplasm, no gene assigned.
- H+ [periplasm] + L-tyrosine [periplasm] <=> H+ [cytosol] + L-tyrosine [cytosol]. L-tyrosine reversible transport via proton symport, periplasmatic, no gene assigned.
- uracil [extracellular space] <=> uracil [periplasm]. uracil diffusion extracellular to periplasm, no gene assigned.
- H+ [periplasm] + uracil [periplasm] => H+ [cytosol] + uracil [cytosol]. uracil transport in via proton symport, periplasmatic, no gene assigned.
- Uridine [extracellular space] <=> Uridine [periplasm]. Uridine diffusion extracellular to periplasm, no gene assigned.
- H+ [periplasm] + Uridine [periplasm] <=> H+ [cytosol] + Uridine [cytosol]. Uridine Transport in via Proton Symport Reversible, periplasmatic, no gene assigned.
- Sodium [periplasm] + Uridine [periplasm] => Sodium [cytosol] + Uridine [cytosol]. Uridine Transport in via Sodium Symport, periplasmatic, no gene assigned.
- L-valine [extracellular space] <=> L-valine [periplasm]. L-valine diffusion extracellular to periplasm, no gene assigned.
- ATP [cytosol] + H2O [cytosol] + L-valine [periplasm] => ADP [cytosol] + H+ [cytosol] + phosphate [cytosol] + L-valine [cytosol]. L-valine transport via ABC system, periplasmatic, no gene assigned.
- H+ [periplasm] + L-valine [periplasm] <=> H+ [cytosol] + L-valine [cytosol]. L-valine reversible transport via proton symport, periplasmatic, no gene assigned.
- Xanthine [extracellular space] <=> Xanthine [periplasm]. Xanthine diffusion extracellular to periplasm, no gene assigned.
- H+ [periplasm] + Xanthine [periplasm] => H+ [cytosol] + Xanthine [cytosol]. xanthine transport in via proton symport, periplasmatic, no gene assigned.
- xanthosine [extracellular space] <=> xanthosine [periplasm]. xanthosine diffusion extracellular to periplasm, no gene assigned.
- H+ [periplasm] + xanthosine [periplasm] <=> H+ [cytosol] + xanthosine [cytosol]. Xanthosine transport via proton symport (periplasm), periplasmatic, no gene assigned.
- aldehydo-D-xylose [extracellular space] <=> aldehydo-D-xylose [periplasm]. aldehydo-D-xylose diffusion extracellular to periplasm, no gene assigned.
- ATP [cytosol] + H2O [cytosol] + aldehydo-D-xylose [periplasm] => ADP [cytosol] + H+ [cytosol] + phosphate [cytosol] + aldehydo-D-xylose [cytosol]. D-xylose transport via ABC system, periplasmatic, no gene assigned.
- aldehydo-D-xylose [periplasm] <=> aldehydo-D-xylose [cytosol]. D-Xylose Reversible Transport, periplasmatic, no gene assigned.
- Zinc [extracellular space] <=> Zinc [periplasm]. Zinc diffusion extracellular to periplasm, no gene assigned.
- ATP [cytosol] + H2O [cytosol] + Zinc [periplasm] => ADP [cytosol] + H+ [cytosol] + phosphate [cytosol] + Zinc [cytosol]. zinc transport via ABC system, periplasmatic (EC 3.6.3.5), no gene assigned.

Subsystem: Transport, periplasmatic